Carotenoid biosynthesis in Neisseria meningitidis serogroup B (strain M01-240149)
Subsystem of Path2Models BMID000000142824, a genome-scale metabolic model of Neisseria meningitidis serogroup B (strain M01-240149). It holds 3 reactions and 1 gene.
The model assigns no subsystems; reactions are grouped by the KEGG pathway of their KEGG reaction, so a group may be only a fragment of its pathway. Arrows are two-way because the pipeline did not curate directions.

reaction | equation | compartment | EC | gene rule | PMID
Geranylgeranyl-diphosphate:geranylgeranyl-diphosphate geranylgeranyltransferase | 2 Geranylgeranyl diphosphate <=> diphosphate(3-) + (1R,2R,3R)-prephytoene diphosphate | intracellular | 2.5.1.32, 2.5.1.99 | NMBM01240149_0997 | -
prephytoene diphosphate:geranylgeranyl-diphosphate geranylgeranyltransferase | diphosphate(3-) + 15-cis-phytoene <=> (1R,2R,3R)-prephytoene diphosphate | intracellular | 2.5.1.32 | NMBM01240149_0997 | -
prephytoene diphosphate:geranylgeranyl-diphosphate geranylgeranyltransferase | diphosphate(3-) + all-trans-phytoene <=> (1R,2R,3R)-prephytoene diphosphate | intracellular | 2.5.1.32, 2.5.1.99 | NMBM01240149_0997 | -